Sulfur cycle - Mycobacterium seoulense
KEGG pathway mseo01320
Organism: Mycobacterium seoulense (Prokaryotes > Bacteria > Actinomycetota > Mycobacterium)
Genes are placed on KEGG's reference pathway by orthology. The organism may not use every step.
Class: Pathway map

## Assimilatory sulfate reduction, sulfate => H2S (module M00176, complete in this genome)
(1) Sulfate => Adenylyl sulfate. ATP + Sulfate <=> Diphosphate + Adenylyl sulfate (R00529, EC 2.7.7.4). Catalysed by bifunctional enzyme CysN/CysC: cysNC (MSEO_24930); sulfate adenylyltransferase subunit 2: cysD (MSEO_24940); sulfate adenylyltransferase: MSEO_25970.
(2) Adenylyl sulfate => 3'-Phosphoadenylyl sulfate. ATP + Adenylyl sulfate <=> ADP + 3'-Phosphoadenylyl sulfate (R00509, EC 2.7.1.25). Catalysed by adenylylsulfate kinase: cysC (MSEO_25980); bifunctional enzyme CysN/CysC: cysNC.
(3) 3'-Phosphoadenylyl sulfate => Sulfite. Thioredoxin + 3'-Phosphoadenylyl sulfate <=> Thioredoxin disulfide + Sulfite + Adenosine 3',5'-bisphosphate (R02021, EC 1.8.4.8). Catalysed by phosphoadenosine phosphosulfate reductase: cysH_1 (MSEO_20280), cysH_2 (MSEO_21980).
(4) Sulfite => Hydrogen sulfide. Hydrogen sulfide + 3 NADP+ + 3 H2O <=> Sulfite + 3 NADPH + 3 H+ (R00858, EC 1.8.1.2). Catalysed by sulfite reductase (NADPH) flavoprotein alpha-component: MSEO_21400. Alternatively: Hydrogen sulfide + 6 Oxidized ferredoxin + 3 H2O <=> Sulfite + 6 Reduced ferredoxin + 6 H+ (R00859, EC 1.8.7.1). Catalysed by sulfite reductase (ferredoxin): sir_1 (MSEO_20270), sir_2 (MSEO_21970).

## Further reactions
* Hydrogen sulfide => L-Cysteine. O-Acetyl-L-serine + Hydrogen sulfide <=> L-Cysteine + Acetate (R00897, EC 2.5.1.47). Catalysed by cysteine synthase: cysK1 (MSEO_21430), MSEO_35820.

## Modules complete in this genome
* Cysteine biosynthesis, serine => cysteine (M00021)
* Assimilatory sulfate reduction, sulfate => H2S (M00176)
